The Consensus Genome-Scale Metabolic Model of Yeast (tkn-tub/bioelectrodynamics): genome-scale metabolic model of Saccharomyces cerevisiae S288C
File Block_3_nn_full_motifs.mat in the GitHub repository tkn-tub/bioelectrodynamics.

The model has 4131 reactions, 2806 metabolites and 1161 genes. Metabolites by compartment: cytoplasm 880, mitochondrion 359, extracellular 281, endoplasmic reticulum membrane 240, lipid particle 145, mitochondrial membrane 145, peroxisome 137, endoplasmic reticulum 135, cell envelope 121, vacuolar membrane 86, nucleus 82, Golgi membrane 79, Golgi 61, vacuole 55.

Subsystems (reactions, genes):
- Glycerophospholipid metabolism: 472, 32
- Glycerolipid metabolism: 365, 30
- Exchange reaction: 274, 0
- Transport [c, e]: 268, 121
- Inositol phosphate metabolism: 213, 31
- SLIME reaction: 188, 0
- Sphingoglycolipid metabolism: 170, 6
- Transport [c, m]: 131, 37
- Purine metabolism: 98, 57
- Sphingolipid metabolism: 88, 21
- Fatty acid degradation: 82, 6
- Transport [erm, lp]: 78, 0
- Transport [c, erm]: 72, 3
- Pyrimidine metabolism: 66, 36
- Transport [ce, erm]: 60, 2
- Transport [c, v]: 57, 23
- Transport [c, n]: 49, 0
- Fatty acid biosynthesis: 46, 15
- Transport [c, p]: 45, 4
- Biosynthesis of unsaturated fatty acids: 44, 9
- Steroid biosynthesis: 43, 20
- Transport [er, g]: 41, 1
- Transport [erm, gm]: 41, 3
- tRNA metabolism: 40, 40
- Transport [erm, vm]: 40, 0
- Transport [c, ce]: 36, 11
- Glycolysis / gluconeogenesis: 35, 46
- Fatty acid ester pathway: 35, 26
- Terpenoid backbone biosynthesis: 34, 15
- Transport [c, lp]: 34, 0
- Glycine, serine and threonine metabolism: 33, 23
- Cysteine and methionine metabolism: 31, 32
- Arginine and proline metabolism: 31, 19
- Transport [c, er]: 30, 6
- Transport [erm, mm]: 30, 0
- Glutathione metabolism: 27, 35
- N-glycan biosynthesis: 25, 33
- Pyruvate metabolism: 24, 28
- Valine, leucine and isoleucine metabolism: 23, 12
- Nicotinate and nicotinamide metabolism: 22, 21
- Alanine, aspartate and glutamate metabolism: 21, 26
- Phenylalanine, tyrosine and tryptophan biosynthesis: 21, 14
- Tryptophan metabolism: 21, 16
- Complex alcohol metabolism: 21, 16
- Starch and sucrose metabolism: 20, 33
- Citrate cycle (TCA cycle): 20, 26
- Thiamine metabolism: 18, 11
- Porphyrin and chlorophyll metabolism: 17, 25
- Alternate carbon metabolism: 17, 12
- Transport [c, g]: 17, 5
- Riboflavin metabolism: 16, 15
- Sulfur metabolism: 16, 14
- Pentose phosphate pathway: 16, 21
- Folate biosynthesis: 15, 11
- Oxidative phosphorylation: 15, 73
- Transport [c, mm]: 15, 1
- Transport [c, vm]: 14, 1
- Histidine metabolism: 13, 10
- Fructose and mannose metabolism: 13, 14
- Ubiquinone and other terpenoid-quinone biosynthesis: 12, 12
- Vitamin b6 metabolism: 12, 9
- One carbon pool by folate: 12, 10
- Dipeptidases: 12, 3
- Pantothenate and coa biosynthesis: 11, 11
- Arginine biosynthesis: 11, 9
- Lysine metabolism: 10, 14
- Tyrosine metabolism: 10, 7
- Glyoxylate and dicarboxylate metabolism: 10, 6
- Amino sugar and nucleotide sugar metabolism: 10, 13
- Galactose metabolism: 10, 6
- Glycosylphosphatidylinositol (gpi)-anchor biosynthesis: 9, 16
- Phenylalanine metabolism: 9, 13
- Pentose and glucuronate interconversions: 9, 5
- Growth: 9, 0
- Transport [erm, n]: 8, 0
- Transport [vm, gm]: 8, 0
- Transport [vm, ce]: 8, 0
- Nitrogen metabolism: 7, 3
- Butanoate metabolism: 6, 5
- Arachidonic acid metabolism: 6, 1
- Transport [c, gm]: 6, 0
- Transport [m, mm]: 6, 3
- Methylglyoxal metabolism: 6, 6
- Lipoic acid metabolism: 6, 3
- Biotin metabolism: 5, 4
- C5-branched dibasic acid metabolism: 5, 4
- Transport [erm, er]: 5, 1
- Transport [p, m]: 5, 0
- Propanoate metabolism: 4, 3
- Phosphatidylinositol signaling system: 4, 1
- Beta-alanine metabolism: 4, 2
- Cyclic nucleotide metabolism: 3, 1
- Carnitine metabolism: 3, 3
- Cellular response to anaerobic conditions: 3, 2
- Transport[c, e]: 3, 1
- Ascospore biosynthesis: 2, 1
- Superoxide metabolism: 2, 2
- Other: 2, 2
- Ascorbate and aldarate metabolism: 2, 1
- Taurine and hypotaurine metabolism: 2, 0
- Transport [e, ce]: 1, 2
- Transport [m, v]: 1, 2
- Threonylcarbamoyladenosine metabolism: 1, 1
- Peptidyl-diphthamide biosynthetic process: 1, 1
- DNA repair: 1, 1
- Insect hormone biosynthesis: 1, 1
- Transport between c and e: 1, 0

Biomass reaction biomass pseudoreaction: 55.3 ATP + 55.3 H2O + lipid + protein + carbohydrate + RNA + DNA + cofactor + ion => 55.3 ADP + biomass + 55.3 H+ + 55.3 phosphate